One subsystem of P3_H7 (Mvgnu/glyclact), a genome-scale metabolic model of an organism or community that the file does not name: 8 reactions and 6 genes.
The model file names no subsystems; reactions are grouped by the subsystem or pathway that their identifiers have in BiGG, VMH, KEGG or MetaCyc, so a group may be only a fragment of its pathway.

1. Arginase, EC 3.5.3.1
   L-Arginine + H2O => L Ornithine + Urea  (cytosol)
   Genes: NDCMDGGI_02160

2. Ornithine carbamoyltransferase, EC 2.1.3.3
   Carbamoyl phosphate + L Ornithine <=> L-Citrulline + H+ + Phosphate  (cytosol)
   Genes: NDCMDGGI_02790

3. 3 hydroxyisobutyrate dehydrogenase
   3-Hydroxy-2-methylpropanoate + NAD+ => 2-Methyl-3-oxopropanoate + H+ + NADH  (cytosol)
   Genes: NDCMDGGI_02197

4. Imidazoleglycerol phosphate dehydratase, EC 4.2.1.19
   D-erythro-1-(Imidazol-4-yl)glycerol 3-phosphate => H2O + 3-(Imidazol-4-yl)-2-oxopropyl phosphate  (cytosol)
   Genes: NDCMDGGI_02513

5. Histidinol phosphate transaminase, EC 2.6.1.9
   L-Glutamate + 3-(Imidazol-4-yl)-2-oxopropyl phosphate <=> 2-Oxoglutarate + L-Histidinol phosphate  (cytosol)
   Genes: NDCMDGGI_00953 or NDCMDGGI_02515

6. L methionine R oxide reductase  trdrd
   L methionine R oxide + Reduced thioredoxin => H2O + L-Methionine + Oxidized thioredoxin  (cytosol)

7. L methionine S oxide reductase  trdrd, EC 1.8.4.13, 1.8.4.14
   L Methionine S oxide + Reduced thioredoxin => H2O + L-Methionine + Oxidized thioredoxin  (cytosol)

8. Sulfinoalanine decarboxylase, EC 4.1.1.15, 4.1.1.29
   L-Cysteate + H+ => CO2 + Taurine  (cytosol)

Subsystem: Amino acids and related molecules